One subsystem of AUG15_reduced_model_CF_ZeLa_P2_Bio146 (LewisLabUCSD/iCHO3K), a genome-scale metabolic model of an organism or community that the file does not name: 14 reactions and 17 genes.

reaction | equation | compartment | EC | gene rule | PMID
Aldose reductase | h2o + NADP+ + methylglyoxal -> 2 H+ + NADPH + pyruvate | cytosol | 1.2.1.19, 1.2.1.23, 1.2.1.49 | Akr1b1 | -
L-Serine:pyruvate aminotransferase Glycine, serine and threonine metabolism EC:2.6.1.51 | pyruvate + l-serine -> l-alanine + hydroxypyruvate | cytosol | - | Agxt | -
p-cumic alcohol:NAD+ oxidoreductase Glycine, serine and threonine metabolism EC:1.2.1.8 | h2o + NAD+ + betaine aldehyde <-> 2 H+ + NADH + glycine betaine | cytosol | 1.2.1.8 | Aldh7a1 or Aldh9a1 | -
p-Cumic alcohol:NADP+ oxidoreductase Glycine, serine and threonine metabolism EC:1.2.1.8 | h2o + NADP+ + betaine aldehyde <-> 2 H+ + NADPH + glycine betaine | cytosol | - | Aldh7a1 | -
glycine hydroxymethyltransferase, reversible, mitochondrial | 5,6,7,8-tetrahydrofolate + l-serine <-> glycine + h2o + 5,10-methylenetetrahydrofolate | mitochondrion | 2.1.2.1 | Shmt2 or Shmt1 | -
5-aminolevulinate synthase | glycine + H+ + succinyl-coa -> CoA + co2 + 5-amino-4-oxopentanoate | mitochondrion | 2.3.1.37 | Alas2 or Alas1 | -
glycine-cleavage complex (lipoylprotein), mitochondrial | glycine + H+ + lipoylprotein s2x <-> co2 + s aminomethyldihydrolipoylprotein ch6ns2x | mitochondrion | 1.4.4.2 | Gldc and (Gcsh or LOC100756550) | -
glycine-cleavage complex (lipoylprotein) irreversible, mitochondrial | 5,6,7,8-tetrahydrofolate + s aminomethyldihydrolipoylprotein ch6ns2x -> ammonium + 5,10-methylenetetrahydrofolate + dihydrolipolprotein h2s2x | mitochondrion | 2.1.2.10 | Amt and (Gcsh or LOC100756550) | -
glycine-cleavage complex (lipoylprotein), mitochondrial | NAD+ + dihydrolipolprotein h2s2x <-> H+ + NADH + lipoylprotein s2x | mitochondrion | 1.8.1.4 | Dld or LOC100774281 | -
phosphoglycerate dehydrogenase | NAD+ + 3-phospho-d-glycerate -> H+ + NADH + 3-phosphohydroxypyruvate | cytosol | 1.1.1.95 | Phgdh | -
phosphoserine transaminase | l-glutamate(1-) + 3-phosphohydroxypyruvate -> 2-oxoglutarate + o-phospho-l-serine | cytosol | 2.6.1.52 | Psat1 | -
phosphoserine phosphatase (L-serine) | h2o + o-phospho-l-serine -> phosphate + l-serine | cytosol | 3.1.3.3 | Psph | -
glycine hydroxymethyltransferase, reversible | l-serine + 5,6,7,8-tetrahydrofolate <-> h2o + glycine + 5,10-methylenetetrahydrofolate | cytosol | 2.1.2.1 | Shmt1 | -
dihydrolipoamide dehydrogenase | NAD+ + dihydrolipoamide c8h17nos2 <-> H+ + NADH + lipoamide c8h15nos2 | mitochondrion | 1.8.1, 1.8.1.4 | Dld and (Gcsh or LOC100756550) | -

Genes: Alas2, Alas1, Akr1b1, Aldh7a1, Aldh9a1, Gldc, Gcsh, LOC100756550, Amt, Dld, LOC100774281, Shmt1, Shmt2, Phgdh, Psat1, Psph, Agxt

Subsystem: GLYCINE, SERINE, ALANINE AND THREONINE METABOLISM